Organism: Rattus norvegicus
Category: Metabolite Pathway / Metabolic
Propagated by homology from SMP0020895

## Summary
A triglyceride (TG, triacylglycerol, TAG, or triacylglyceride) is an ester derived from glycerol and three fatty acids. Triglycerides are the main constituents of body fat in humans and other animals, as well as vegetable fat. They are also present in the blood to enable the bidirectional transference of adipose fat and blood glucose from the liver, and are a major component of human skin oils (Wikipedia). De novo biosynthesis of triglycerides is also known as the phosphatidic acid pathway, and it is mainly associated with the liver and adipose tissue. All membrane-localized enzymes are coloured dark green in the image. First, dihydroxyacetone phosphate (or glycerone phosphate) from glycolysis is used by the cytosolic enzyme glycerol-3-phosphate dehydrogenase [NAD(+)] to synthesize sn-glycerol 3-phosphate. Second, the mitochondrial outer membrane enzyme glycerol-3-phosphate acyltransferase esterifies an acyl-group to the sn-1 position of sn-glycerol 3-phosphate to form 1-acyl-sn-glycerol 3-phosphate (lysophosphatidic acid or LPA). The next three steps are localized to the endoplasmic reticulum membrane. The enzyme 1-acyl-sn-glycerol-3-phosphate acyltransferase converts LPA into phosphatidic acid (1,2-diacyl-sn-glycerol 3-phosphate) by esterifying an acyl-group to the sn-2 position of the glycerol backbone. Next, magnesium-dependent phosphatidate phosphatase catalyzes the conversion of phosphatidic acid into diacylglycerol. Last, the enzyme diacylglycerol O-acyltransferase synthesizes triacylglycerol from diacylglycerol and a fatty acyl-CoA.

## Reactions and transport
1. NADH + Dihydroxyacetone phosphate + Hydrogen Ion => NAD + Glycerol 3-phosphate; catalysed by Glycerol-3-phosphate dehydrogenase [NAD(+)], cytoplasmic (Gpd1l)
2. Myristoleoyl-CoA + Glycerol 3-phosphate => Coenzyme A + LPA(14:1(9Z)/0:0); catalysed by Glycerol-3-phosphate acyltransferase 2, mitochondrial (Gpat2)
3. Transport: LPA(14:1(9Z)/0:0) [Mitochondrial Outer Membrane] => LPA(14:1(9Z)/0:0) [Endoplasmic Reticulum Membrane]
4. Meadoyl-CoA + LPA(14:1(9Z)/0:0) => Coenzyme A + PA(14:1(9Z)/20:3(5Z,8Z,11Z)); catalysed by 1-acylglycerol-3-phosphate O-acyltransferase 1
5. Water + PA(14:1(9Z)/20:3(5Z,8Z,11Z)) => DG(14:1(9Z)/20:3(5Z,8Z,11Z)/0:0) + Phosphate; catalysed by Lipin 2
6. DG(14:1(9Z)/20:3(5Z,8Z,11Z)/0:0) + Eicosatetraenoyl-CoA => TG(14:1(9Z)/20:3(5Z,8Z,11Z)/20:4(8Z,11Z,14Z,17Z)) + Coenzyme A; catalysed by Diacylglycerol O-acyltransferase (Dgat1)

## Linked pathways
Glycolysis via Dihydroxyacetone phosphate

## Proteins
Glycerol-3-phosphate dehydrogenase [NAD(+)] (Gpd1l, D3ZAP9); Glycerol-3-phosphate acyltransferase 2, mitochondrial (Gpat2, D3ZI76); 1-acylglycerol-3-phosphate O-acyltransferase 1; Lipin 2; Diacylglycerol O-acyltransferase 1 (Dgat1, Q9ERM3)

## Metabolites
Coenzyme A; DG(14:1(9Z)/20:3(5Z,8Z,11Z)/0:0); Dihydroxyacetone phosphate; Eicosatetraenoyl-CoA; Glycerol 3-phosphate; Hydrogen Ion; LPA(14:1(9Z)/0:0); Meadoyl-CoA; Myristoleoyl-CoA; NAD; NADH; PA(14:1(9Z)/20:3(5Z,8Z,11Z)); Phosphate; TG(14:1(9Z)/20:3(5Z,8Z,11Z)/20:4(8Z,11Z,14Z,17Z)); Water

## References
PMID 15057822, PMID 22673903

Pathway: De Novo Triacylglycerol Biosynthesis TG(14:1(9Z)/20:3(5Z,8Z,11Z)/20:4(8Z,11Z,14Z,17Z)) (SMP0088654, PW089673)